Organism: Escherichia coli
Category: Metabolic

Summary:
Phospholipids are membrane components in E. coli. The major phospholipids of E. coli are phosphatidylethanolamine, phosphatidylglycerol and cardiolipin. All phospholipids contain sn-glycerol-3-phosphate esterified with fatty acids at the sn-1 and sn-2 positions. The reaction starts from a glycerone phosphate (dihydroxyacetone phosphate) produced in glycolysis. The glycerone phosphate is transformed to a sn-glycerol 3-phosphate (glycerol 3 phosphate) by NADPH driven glycerol-3-phosphate dehydrogenase. Sn-glycerol 3-phosphate is transformed to a 1-acyl-sn-glycerol 3-phosphate(1-oleyl-2-lyso-phosphatidate , 1-palmitoylglycerol 3-phosphate , 1-stearoyl-sn-glycerol 3-phosphate). This can be achieve by a sn-glycerol-3-phosphate 1-0-acyltransferase that interacts either with a long-chain acyl-CoA or with an acyl-[acp]. The 1-acyl-sn-glycerol 3-phosphate is transformed into a 1,2-diacyl-sn-glycerol 3-phosphate through a 1-acylglycerol-3-phosphate O-acyltransferase. This compound is then converted into a CPD-diacylglycerol through a CTP (phosphatidate cytididyltransferase. CPD-diacylglycerol can be transformed either to a L-1-phosphatidylserine or a L-1-phosphatidylglycerol-phosphate through a phosphatidylserine synthase or a phosphatidylglycerophosphate synthase respectively. The L-1-phosphatidylserine transforms into L-1-phosphatidylethanolamine through a phosphatidylserine decarboxylase, o the other hand L-1-phosphatidylglycerol-phosphate gets transformed into a L-1-phosphatidyl-glycerol through a phosphatidylglycerophosphatase. These 2 products combines produce a cardiolipin and a ethanolamine. The L-1 phosphatidyl-glycerol can also interact with cardiolipin synthase resulting in a glycerol and a cardiolipin.

References:
PMID 26443744

Pathway: Phospholipid Biosynthesis CL(12:0/12:0/14:1(11Z)/28:1(11Z)) (PW757456)